One subsystem of C_scindens_ATCC35704 (cumbof/muODE), a genome-scale metabolic model of an organism or community that the file does not name: 10 reactions and 2 genes.

1. D-Ribulose-5-phosphate 3-epimerase, EC 5.1.3.1
   D-Ribulose5-phosphate ⇌ D-Xylulose5-phosphate  (cytosol)
   Genes: CP036170_1_1795

2. D-Fructose 6-phosphate:D-glyceraldehyde-3-phosphate glycolaldehyde transferase, EC 2.2.1.1
   D-fructose-6-phosphate + Glyceraldehyde3-phosphate ⇌ D-Xylulose5-phosphate + D-Erythrose4-phosphate  (cytosol)
   Genes: CP036170_1_1630

3. Sedoheptulose-7-phosphate:D-glyceraldehyde-3-phosphate glycolaldehyde transferase, EC 2.2.1.1
   Glyceraldehyde3-phosphate + Sedoheptulose7-phosphate ⇌ ribose-5-phosphate + D-Xylulose5-phosphate  (cytosol)
   Genes: CP036170_1_1630

4. sedoheptulose-7-phosphate:D-glyceraldehyde-3-phosphate glycolaldehydetransferase, EC 2.2.1.1
   ribose-5-phosphate + Aminofructose 6-phosphate ⇌ Sedoheptulose7-phosphate + Iminoerythrose 4-phosphate  (cytosol)
   Genes: CP036170_1_1630

5. D-Sedoheptulose-7-phosphate:thiamin diphosphate glycolaldehydetransferase, EC 2.2.1.1
   TPP + Sedoheptulose7-phosphate ⇌ ribose-5-phosphate + 2-(1,2-Dihydroxyethyl)-TPP  (cytosol)
   Genes: CP036170_1_1630

6. D-xylulose-5-phosphate:thiamin diphosphate glycolaldehydetransferase, EC 2.2.1.1
   TPP + D-Xylulose5-phosphate ⇌ Glyceraldehyde3-phosphate + 2-(1,2-Dihydroxyethyl)-TPP  (cytosol)
   Genes: CP036170_1_1630

7. Sedoheptulose-7-phosphate:D-glyceraldehyde-3-phosphate glycolaldehyde transferase, EC 2.2.1.1
   Glyceraldehyde3-phosphate + Sedoheptulose7-phosphate ⇌ D-Xylulose5-phosphate + alpha-D-Ribose 5-phosphate  (cytosol)
   Genes: CP036170_1_1630

8. beta-D-Fructose 6-phosphate:D-glyceraldehyde-3-phosphate glycolaldehyde transferase, EC 2.2.1.1
   Glyceraldehyde3-phosphate + 6-O-phosphonato-beta-D-fructofuranose ⇌ D-Xylulose5-phosphate + D-Erythrose4-phosphate  (cytosol)
   Genes: CP036170_1_1630

9. sedoheptulose-7-phosphate:D-glyceraldehyde-3-phosphate glycolaldehydetransferase, EC 2.2.1.1
   Aminofructose 6-phosphate + alpha-D-Ribose 5-phosphate ⇌ Sedoheptulose7-phosphate + Iminoerythrose 4-phosphate  (cytosol)
   Genes: CP036170_1_1630

10. D-Sedoheptulose-7-phosphate:thiamin diphosphate glycolaldehydetransferase, EC 2.2.1.1
   TPP + Sedoheptulose7-phosphate ⇌ 2-(1,2-Dihydroxyethyl)-TPP + alpha-D-Ribose 5-phosphate  (cytosol)
   Genes: CP036170_1_1630

Genes: CP036170_1_1630, CP036170_1_1795

Subsystem: pentose phosphate pathway (partial)